Cardiolipin Biosynthesis CL(16:0/17:0/i-17:0/i-19:0) (SMP0664439)

Organism: Rattus norvegicus
Category: Metabolite Pathway / Metabolic
Propagated by homology from SMP0223929

Description
Cardiolipin (CL) is an important component of the inner mitochondrial membrane where it constitutes about 20% of the total lipid composition. It is essential for the optimal function of numerous enzymes that are involved in mitochondrial energy metabolism (Wikipedia). Cardiolipin biosynthesis occurs mainly in the mitochondria, but there also exists an alternative synthesis route for CDP-diacylglycerol that takes place in the endoplasmic reticulum. This second route may supplement this pathway. All membrane-localized enzymes are coloured dark green in the image. First, dihydroxyacetone phosphate (or glycerone phosphate) from glycolysis is used by the cytosolic enzyme glycerol-3-phosphate dehydrogenase [NAD(+)] to synthesize sn-glycerol 3-phosphate. Second, the mitochondrial outer membrane enzyme glycerol-3-phosphate acyltransferase esterifies an acyl-group to the sn-1 position of sn-glycerol 3-phosphate to form 1-acyl-sn-glycerol 3-phosphate (lysophosphatidic acid or LPA). Third, the enzyme 1-acyl-sn-glycerol-3-phosphate acyltransferase converts LPA into phosphatidic acid (PA or 1,2-diacyl-sn-glycerol 3-phosphate) by esterifying an acyl-group to the sn-2 position of the glycerol backbone. PA is then transferred to the inner mitochondrial membrane to continue cardiolipin synthesis. Fourth, magnesium-dependent phosphatidate cytidylyltransferase catalyzes the conversion of PA into CDP-diacylglycerol. Fifth, CDP-diacylglycerol--glycerol-3-phosphate 3-phosphatidyltransferase synthesizes phosphatidylglycerophosphate (PGP). Sixth, phosphatidylglycerophosphatase and protein-tyrosine phosphatase dephosphorylates PGP to form phosphatidylglycerol (PG). Last, cardiolipin synthase catalyzes the synthesis of cardiolipin by transferring a phosphatidyl group from a second CDP-diacylglycerol to PG. It requires a divalent metal cation cofactor.

References
PMID 15057822, PMID 22673903, PMID 15489334, PMID 15632090